One subsystem of SRR22360838_bin.1 (ParkinsonLab/Chicken_microbiome), a genome-scale metabolic model of an organism or community that the file does not name: 33 reactions.

1. Butanoate:CoA ligase (AMP-forming), EC 6.2.1.3
   ATP + CoA + Butyrate -> H+ + PPi + AMP + Butyryl-CoA  (cytosol)

2. Palmitate:CoA ligase (AMP-forming), EC 6.2.1.3
   ATP + CoA + Palmitate -> H+ + PPi + AMP + Palmitoyl-CoA  (cytosol)

3. FACOAL140(ISO), EC 6.2.1.3
   ATP + CoA + fa1 -> PPi + AMP + fa1coa  (cytosol)

4. FACOAL150(anteiso), EC 6.2.1.3
   ATP + CoA + fa4 -> PPi + AMP + fa4coa  (cytosol)

5. FACOAL150(ISO), EC 6.2.1.3
   ATP + CoA + fa3 -> PPi + AMP + fa3coa  (cytosol)

6. FACOAL160(ISO), EC 6.2.1.3
   ATP + CoA + fa6 -> PPi + AMP + fa6coa  (cytosol)

7. FACOAL170(anteiso), EC 6.2.1.3
   ATP + CoA + fa12 -> PPi + AMP + fa12coa  (cytosol)

8. FACOAL170(ISO), EC 6.2.1.3
   ATP + CoA + fa11 -> PPi + AMP + fa11coa  (cytosol)

9. acyl-coenzyme A ligase, EC 6.2.1.3
   ATP + CoA + Myristic acid -> H+ + PPi + AMP + Myristoyl-CoA  (cytosol)

10. fatty-acid-CoA ligase (decanoate transport via vectoral Co-A coupling), EC 6.2.1.3
   ATP [cytosol] + CoA [cytosol] + H+ [extracellular space] + Decanoate [extracellular space] -> 2 H+ [cytosol] + PPi [cytosol] + AMP [cytosol] + Decanoyl-CoA [cytosol]

11. fatty-acid-CoA ligase (dodecanoate transport via vectoral Co-A coupling), EC 6.2.1.3
   ATP [cytosol] + CoA [cytosol] + H+ [extracellular space] + ddca [extracellular space] -> 2 H+ [cytosol] + PPi [cytosol] + AMP [cytosol] + Lauroyl-CoA [cytosol]

12. fatty-acid-CoA ligase (tetradecanoate transport via vectoral Co-A coupling), EC 6.2.1.3
   ATP [cytosol] + CoA [cytosol] + H+ [extracellular space] + Myristic acid [extracellular space] -> 2 H+ [cytosol] + PPi [cytosol] + AMP [cytosol] + Myristoyl-CoA [cytosol]

13. fatty-acid-CoA ligase (tetradecenoate transport via vectoral Co-A coupling), EC 6.2.1.3
   ATP [cytosol] + CoA [cytosol] + H+ [extracellular space] + tetradecenoate [extracellular space] -> H+ [cytosol] + PPi [cytosol] + AMP [cytosol] + Tetradecenoyl-CoA [cytosol]

14. fatty-acid-CoA ligase (hexadecanoate transport via vectoral Co-A coupling), EC 6.2.1.3
   ATP [cytosol] + CoA [cytosol] + H+ [extracellular space] + Palmitate [extracellular space] -> 2 H+ [cytosol] + PPi [cytosol] + AMP [cytosol] + Palmitoyl-CoA [cytosol]

15. fatty-acid-CoA ligase (hexadecenoate transport via vectoral Co-A coupling), EC 6.2.1.3
   ATP [cytosol] + CoA [cytosol] + H+ [extracellular space] + hexadecenoate [extracellular space] -> H+ [cytosol] + PPi [cytosol] + AMP [cytosol] + Hexadecenoyl-CoA [cytosol]

16. fatty-acid-CoA ligase (octadecanoate transport via vectoral Co-A coupling), EC 6.2.1.3
   ATP [cytosol] + CoA [cytosol] + H+ [extracellular space] + ocdca [extracellular space] -> 2 H+ [cytosol] + PPi [cytosol] + AMP [cytosol] + strcoa [cytosol]

17. fatty-acid-CoA ligase (octadecenoate transport via vectoral Co-A coupling), EC 6.2.1.3
   ATP [cytosol] + CoA [cytosol] + H+ [extracellular space] + octadecenoate [extracellular space] -> H+ [cytosol] + PPi [cytosol] + AMP [cytosol] + Octadecenoyl-CoA [cytosol]

18. fatty-acid-CoA ligase (hexanoate transport via vectoral Co-A coupling), EC 6.2.1.3
   ATP [cytosol] + CoA [cytosol] + H+ [extracellular space] + Hexanoate [extracellular space] -> 2 H+ [cytosol] + PPi [cytosol] + AMP [cytosol] + Hexanoyl-CoA [cytosol]

19. fatty-acid-CoA ligase (octanoate transport via vectoral Co-A coupling), EC 6.2.1.3
   ATP [cytosol] + CoA [cytosol] + H+ [extracellular space] + octanoate [extracellular space] -> 2 H+ [cytosol] + PPi [cytosol] + AMP [cytosol] + Octanoyl-CoA [cytosol]

20. octanoyl-CoA ligase, EC 6.2.1.3
   ATP + CoA + octanoate -> H+ + PPi + AMP + Octanoyl-CoA  (cytosol)

21. fatty-acid--CoA ligase (octadecynoate), EC 6.2.1.3
   ATP + CoA + octadecynoate -> PPi + AMP + Octadecynoyl-CoA  (cytosol)

22. acyl-coenzyme A ligase, EC 6.2.1.3
   ATP + CoA + ocdca -> H+ + PPi + AMP + strcoa  (cytosol)

23. acyl-coenzyme A ligase, EC 6.2.1.3
   ATP + CoA + ddca -> H+ + PPi + AMP + Lauroyl-CoA  (cytosol)

24. fatty-acid--CoA ligase (decanoate), peroxisomal, EC 6.2.1.3
   ATP + CoA + Decanoate -> H+ + PPi + AMP + Decanoyl-CoA  (cytosol)

25. fatty-acid--CoA ligase (Iso-C16:1), EC 6.2.1.3
   ATP + CoA + Fatty acid (Iso-C16:1) <-> H+ + PPi + AMP + Iso-C16:1 CoA  (cytosol)

26. fatty-acid--CoA ligase (anteiso-C17:1), EC 6.2.1.3
   ATP + CoA + Fatty acid (Anteiso-C17:1) <-> H+ + PPi + AMP + Anteiso-C17:1 CoA  (cytosol)

27. fatty-acid--CoA ligase (Iso-C17:1), EC 6.2.1.3
   ATP + CoA + Fatty acid (Iso-C17:1) <-> H+ + PPi + AMP + Iso-C17:1 CoA  (cytosol)

28. fatty-acid--CoA ligase (Iso-C14:0), EC 6.2.1.3
   ATP + CoA + fa1 -> PPi + AMP + Iso-C14:0 CoA  (cytosol)

29. fatty-acid--CoA ligase (anteiso-C15:0), EC 6.2.1.3
   ATP + CoA + fa4 -> PPi + AMP + Anteiso-C15:0 CoA  (cytosol)

30. fatty-acid--CoA ligase (Iso-C15:0), EC 6.2.1.3
   ATP + CoA + fa3 -> PPi + AMP + Iso-C15:0 CoA  (cytosol)

31. fatty-acid--CoA ligase (Iso-C16:0), EC 6.2.1.3
   ATP + CoA + fa6 -> PPi + AMP + Iso-C16:0 CoA  (cytosol)

32. fatty-acid--CoA ligase (Iso-C17:0), EC 6.2.1.3
   ATP + CoA + fa11 -> PPi + AMP + Iso-C17:0 CoA  (cytosol)

33. acyl coa transferase (c18:1(c9)), EC 6.2.1.3
   ATP + CoA + Oleate -> H+ + PPi + AMP + cis-octadec-9-enoyl-coa  (cytosol)

Subsystem: wax esters biosynthesis II